One subsystem of AGORA2 Actinomyces sp ICM39, a genome-scale metabolic model of Actinomyces sp ICM39, version 2.01: 122 reactions and 17 genes.

1. myristoyl-1-acylglycerol-3-phosphate O-acyltransferase, EC 2.3.1.51
   1-tetradecanoyl-sn-glycerol 3-phosphate + Tetradecanoyl-CoA (n-C14:0CoA) -> Coenzyme A + 1,2-ditetradecanoyl-sn-glycerol 3-phosphate  (cytosol)
   Genes: HMPREF1137_RS06180 or HMPREF1137_RS02850

2. CDP-diacylglycerol synthetase (n-C14:0), EC 2.7.7.41
   CTP + proton + 1,2-ditetradecanoyl-sn-glycerol 3-phosphate -> CDP-1,2-ditetradecanoylglycerol + Diphosphate  (cytosol)
   Genes: HMPREF1137_RS02985

3. Phosphatidylglycerol synthase (n-C14:0), EC 2.7.8.5
   CDP-1,2-ditetradecanoylglycerol + Glycerol 3-phosphate -> CMP + proton + Phosphatidylglycerophosphate (ditetradecanoyl, n-C14:0)  (cytosol)
   Genes: HMPREF1137_RS07200 or HMPREF1137_RS01070

4. palmitoyl-1-acylglycerol-3-phosphate O-acyltransferase, EC 2.3.1.51
   1-hexadecanoyl-sn-glycerol 3-phosphate + Palmitoyl-CoA (n-C16:0CoA) -> Coenzyme A + 1,2-dihexadecanoyl-sn-glycerol 3-phosphate  (cytosol)
   Genes: HMPREF1137_RS06180 or HMPREF1137_RS02850

5. CDP-diacylglycerol synthetase (n-C16:0), EC 2.7.7.41
   CTP + proton + 1,2-dihexadecanoyl-sn-glycerol 3-phosphate -> CDP-1,2-dihexadecanoylglycerol + Diphosphate  (cytosol)
   Genes: HMPREF1137_RS02985

6. Phosphatidylglycerol synthase (n-C16:0), EC 2.7.8.5
   CDP-1,2-dihexadecanoylglycerol + Glycerol 3-phosphate -> CMP + proton + Phosphatidylglycerophosphate (dihexadecanoyl, n-C16:0)  (cytosol)
   Genes: HMPREF1137_RS07200 or HMPREF1137_RS01070

7. anteisopentadecanoyl-1-acylglycerol-3-phosphate O-acyltransferase, EC 2.3.1.51
   1-anteisopentadecanoyl-sn-glycerol 3-phosphate (12-methyl-tetradecanoyl, anteiso-C15) + fa4coa,Anteiso-C15:0 CoA Anteisopentadecanoyl-CoA -> Coenzyme A + proton + 1,2-dianteisopentadecanoyl-sn-glycerol 3-phosphate (12-methyl-tetradecanoyl, anteiso-C15)  (cytosol)
   Genes: HMPREF1137_RS02850 or HMPREF1137_RS06180

8. anteisopentadecanoyl-phosphatidate cytidylyltransferase, EC 2.7.7.41
   CTP + proton + 1,2-dianteisopentadecanoyl-sn-glycerol 3-phosphate (12-methyl-tetradecanoyl, anteiso-C15) -> CDP-1,2-dianteisopentadecanoylglycerol (12-methyl-tetradecanoyl, anteiso-C15) + Diphosphate  (cytosol)
   Genes: HMPREF1137_RS02985

9. anteisopentadecanoyl-CDPdiacylglycerolsn-glycerol-3-phosphate 3-phosphatidyltransferase, EC 2.7.8.5
   CDP-1,2-dianteisopentadecanoylglycerol (12-methyl-tetradecanoyl, anteiso-C15) + Glycerol 3-phosphate -> CMP + proton + Phosphatidylglycerophosphate (12-methyl-tetradecanoyl, anteiso-C15)  (cytosol)
   Genes: HMPREF1137_RS01070 or HMPREF1137_RS07200

10. isotetradecanoyl-1-acylglycerol-3-phosphate O-acyltransferase, EC 2.3.1.51
   1-isotetradecanoyl-sn-glycerol 3-phosphate (12-methyl-tridecanoyl, iso-C14) + fa1coa,Iso-C14:0 CoA Isotetradecanoyl-CoA -> Coenzyme A + proton + 1,2-diisotetradecanoyl-sn-glycerol 3-phosphate (12-methyl-tridecanoyl, iso-C14)  (cytosol)
   Genes: HMPREF1137_RS02850 or HMPREF1137_RS06180

11. isotetradecanoyl-phosphatidate cytidylyltransferase, EC 2.7.7.41
   CTP + proton + 1,2-diisotetradecanoyl-sn-glycerol 3-phosphate (12-methyl-tridecanoyl, iso-C14) -> CDP-1,2-diisotetradecanoylglycerol (12-methyl-tridecanoyl, iso-C14) + Diphosphate  (cytosol)
   Genes: HMPREF1137_RS02985

12. isotetradecanoyl-CDPdiacylglycerolsn-glycerol-3-phosphate 3-phosphatidyltransferase, EC 2.7.8.5
   CDP-1,2-diisotetradecanoylglycerol (12-methyl-tridecanoyl, iso-C14) + Glycerol 3-phosphate -> CMP + proton + Phosphatidylglycerophosphate (12-methyltridecanoyl, iso-C14)  (cytosol)
   Genes: HMPREF1137_RS07200 or HMPREF1137_RS01070

13. isopentadecanoyl-1-acylglycerol-3-phosphate O-acyltransferase, EC 2.3.1.51
   1-isopentadecanoyl-sn-glycerol 3-phosphate (13-methyl-tetradecanoyl, iso-C15) + fa3coa,Iso-C15:0 CoA Isopentadecanoyl-CoA -> Coenzyme A + proton + 1,2-diisopentadecanoyl-sn-glycerol 3-phosphate (13-methyl-tetradecanoyl, iso-C15)  (cytosol)
   Genes: HMPREF1137_RS02850 or HMPREF1137_RS06180

14. isopentadecanoyl-phosphatidate cytidylyltransferase, EC 2.7.7.41
   CTP + proton + 1,2-diisopentadecanoyl-sn-glycerol 3-phosphate (13-methyl-tetradecanoyl, iso-C15) -> CDP-1,2-diisopentadecanoylglycerol (13-methyl-tetradecanoyl, iso-C15) + Diphosphate  (cytosol)
   Genes: HMPREF1137_RS02985

15. isopentadecanoyl-CDPdiacylglycerolsn-glycerol-3-phosphate 3-phosphatidyltransferase, EC 2.7.8.5
   CDP-1,2-diisopentadecanoylglycerol (13-methyl-tetradecanoyl, iso-C15) + Glycerol 3-phosphate -> CMP + proton + Phosphatidylglycerophosphate (13-methyltetradecanoyl, iso-C15)  (cytosol)
   Genes: HMPREF1137_RS01070 or HMPREF1137_RS07200

16. isohexadecanoyl-1-acylglycerol-3-phosphate O-acyltransferase, EC 2.3.1.51
   1-isohexadecanoyl-sn-glycerol 3-phosphate (14-methyl-pentadecanoyl, iso-C16) + fa6coa,Iso-C16:0 CoA Isohexadecanoyl-CoA -> Coenzyme A + proton + 1,2-diisohexadecanoyl-sn-glycerol 3-phosphate (14-methyl-pentadecanoyl, iso-C16)  (cytosol)
   Genes: HMPREF1137_RS02850 or HMPREF1137_RS06180

17. isohexadecanoyl-phosphatidate cytidylyltransferase, EC 2.7.7.41
   CTP + proton + 1,2-diisohexadecanoyl-sn-glycerol 3-phosphate (14-methyl-pentadecanoyl, iso-C16) -> CDP-1,2-diisohexadecanoylglycerol (14-methyl-pentadecanoyl, iso-C16) + Diphosphate  (cytosol)
   Genes: HMPREF1137_RS02985

18. isohexadecanoyl-CDPdiacylglycerolsn-glycerol-3-phosphate 3-phosphatidyltransferase, EC 2.7.8.5
   CDP-1,2-diisohexadecanoylglycerol (14-methyl-pentadecanoyl, iso-C16) + Glycerol 3-phosphate -> CMP + proton + Phosphatidylglycerophosphate (14-methylpentadecanoyl, iso-C16)  (cytosol)
   Genes: HMPREF1137_RS07200 or HMPREF1137_RS01070

19. 1-tetradecanoyl-sn-glycerol 3-phosphate O-acyltransferase (n-C12:0), EC 2.3.1.51
   1-acyl-sn-glycerol 3-phosphate(2-) + Dodecanoyl-ACP (n-C12:0ACP) -> acyl carrier protein + 1,2-didodecanoyl-sn-glycerol 3-phosphate  (cytosol)
   Genes: HMPREF1137_RS02850 or HMPREF1137_RS06180

20. 2-methylbutanoyl-CoA[acyl-carrier-protein] transferase, EC 2.3.1.180
   2-methylbutanoyl-CoA(4-) + acyl carrier protein <-> 2-methylbutanoyl-ACP,2-methylbutyryl-ACP + Coenzyme A  (cytosol)

21. 14-methyl-hexa-decanoyl-ACP[acyl-carrier-protein] transferase, EC 2.3.1.180
   14-methyl-hexa-decanoyl-ACP + Coenzyme A <-> acyl carrier protein + fa12coa,Anteiso-C17:0 CoA Anteisoheptadecanoyl-CoA  (cytosol)

22. 15-methyl-hexa-decanoyl-ACP[acyl-carrier-protein] transferase, EC 2.3.1.180
   15-methyl-hexa-decanoyl-ACP + Coenzyme A <-> acyl carrier protein + fa11coa, Iso-C17:0 CoA Isoheptadecanoyl-CoA  (cytosol)

23. 3-methylbutanoyl-CoA[acyl-carrier-protein] transferase, EC 2.3.1.180
   acyl carrier protein + Isovaleryl-CoA <-> 3-methylbutanoyl-ACP,isovaleryl-ACP + Coenzyme A  (cytosol)

24. stearyl-ACP[acyl-carrier-protein] transferase, EC 2.3.1.180
   Coenzyme A + Octadecanoyl-ACP (n-C18:0ACP) <-> acyl carrier protein + Stearoyl-CoA (n-C18:0CoA)  (cytosol)

25. stearoyl-1-acylglycerol-3-phosphate O-acyltransferase, EC 2.3.1.51
   1-octadecanoyl-sn-glycerol 3-phosphate + Stearoyl-CoA (n-C18:0CoA) -> Coenzyme A + 1,2-dioctadecanoyl-sn-glycerol 3-phosphate  (cytosol)
   Genes: HMPREF1137_RS02850 or HMPREF1137_RS06180

26. CDP-diacylglycerol synthetase (n-C18:0), EC 2.7.7.41
   CTP + proton + 1,2-dioctadecanoyl-sn-glycerol 3-phosphate -> CDP-1,2-dioctadecanoylglycerol + Diphosphate  (cytosol)
   Genes: HMPREF1137_RS02985

27. Phosphatidylglycerol synthase (n-C18:0), EC 2.7.8.5
   CDP-1,2-dioctadecanoylglycerol + Glycerol 3-phosphate -> CMP + proton + Phosphatidylglycerophosphate (dioctadecanoyl, n-C18:0)  (cytosol)
   Genes: HMPREF1137_RS07200 or HMPREF1137_RS01070

28. phosphatidylglycerol phosphate phosphatase (n-C18:0), EC 3.1.3.27
   Water + Phosphatidylglycerophosphate (dioctadecanoyl, n-C18:0) -> Phosphatidylglycerol (dioctadecanoyl, n-C18:0) + hydrogenphosphate  (cytosol)

29. stearoyl-cardiolipin synthase, EC 2.7.8.-
   2 Phosphatidylglycerol (dioctadecanoyl, n-C18:0) <-> cardiolipin (tetraoctadecanoyl, n-C18:0) + Glycerol  (cytosol)
   Genes: HMPREF1137_RS00170 or HMPREF1137_RS01915

30. myristoyl-cardiolipin synthase, EC 2.7.8.-
   2 Phosphatidylglycerol (ditetradecanoyl, n-C14:0) <-> cardiolipin (tetratetradecanoyl, n-C14:0) + Glycerol  (cytosol)
   Genes: HMPREF1137_RS00170 or HMPREF1137_RS01915

31. palmitoyl-cardiolipin synthase, EC 2.7.8.-
   2 Phosphatidylglycerol (dihexadecanoyl, n-C16:0) <-> cardiolipin (tetrahexadecanoyl, n-C16:0) + Glycerol  (cytosol)
   Genes: HMPREF1137_RS00170 or HMPREF1137_RS01915

32. anteisopentadecanoyl-cardiolipin synthase, EC 2.7.8.-
   2 Phosphatidylglycerol (12-methyl-tetradecanoyl, anteiso-C15) <-> cardiolipin (12-methyl-tetradecanoyl, anteiso-C15) + Glycerol  (cytosol)
   Genes: HMPREF1137_RS00170 or HMPREF1137_RS01915

33. anteisoheptadecanoyl-cardiolipin synthase, EC 2.7.8.-
   2 Phosphatidylglycerol (14-methyl-hexadecanoyl, anteiso-C17) <-> cardiolipin (14-methyl-hexadecanoyl, anteiso-C17) + Glycerol  (cytosol)
   Genes: HMPREF1137_RS00170 or HMPREF1137_RS01915

34. isotetradecanoyl-cardiolipin synthase, EC 2.7.8.-
   2 Phosphatidylglycerol (12-methyltridecanoyl, iso-C14) <-> cardiolipin (12-methyl-tridecanoyl, iso-C14) + Glycerol  (cytosol)
   Genes: HMPREF1137_RS00170 or HMPREF1137_RS01915

35. isopentadecanoyl-cardiolipin synthase, EC 2.7.8.-
   2 Phosphatidylglycerol (13-methyltetradecanoyl, iso-C15) <-> cardiolipin (13-methyl-tetradecanoyl, iso-C15) + Glycerol  (cytosol)
   Genes: HMPREF1137_RS00170 or HMPREF1137_RS01915

36. isohexadecanoyl-cardiolipin synthase, EC 2.7.8.-
   2 Phosphatidylglycerol (14-methylpentadecanoyl, iso-C16) <-> cardiolipin (14-methyl-pentadecanoyl, iso-C16) + Glycerol  (cytosol)
   Genes: HMPREF1137_RS00170 or HMPREF1137_RS01915

37. isoheptadecanoyl-cardiolipin synthase, EC 2.7.8.-
   2 Phosphatidylglycerol (15-methyl-hexadecanoyl, iso-C17) <-> cardiolipin (15-methyl-hexadecanoyl, iso-C17) + Glycerol  (cytosol)
   Genes: HMPREF1137_RS00170 or HMPREF1137_RS01915

38. Glycerol Kinase, EC 2.7.1.30
   ATP + Glycerol -> ADP + Glycerol 3-phosphate + proton  (cytosol)
   Genes: HMPREF1137_RS05305

39. glycerol-3-phosphate acyltransferase (C18:0), EC 2.3.1.15
   Glycerol 3-phosphate + Octadecanoyl-ACP (n-C18:0ACP) -> 1-octadecanoyl-sn-glycerol 3-phosphate + acyl carrier protein  (cytosol)

40. 1-octadecanoyl-sn-glycerol 3-phosphate O-acyltransferase (n-C18:0), EC 2.3.1.51
   1-octadecanoyl-sn-glycerol 3-phosphate + Octadecanoyl-ACP (n-C18:0ACP) -> acyl carrier protein + 1,2-dioctadecanoyl-sn-glycerol 3-phosphate  (cytosol)
   Genes: HMPREF1137_RS02850 or HMPREF1137_RS06180

41. Lysophospholipase L1 (2-acylglycerophosphotidate, n-C18:0), EC 3.1.1.5
   1-octadecanoyl-sn-glycerol 3-phosphate + Water -> Glycerol 3-phosphate + proton + octadecanoate (n-C18:0)  (cytosol)
   Genes: HMPREF1137_RS05270 or HMPREF1137_RS00480

42. anteisoheptadecanoyl-glycerol-3-phosphate O-acyltransferase, EC 2.3.1.15
   fa12coa,Anteiso-C17:0 CoA Anteisoheptadecanoyl-CoA + Glycerol 3-phosphate -> 1-anteisoheptadecanoyl-sn-glycerol 3-phosphate (14-methyl-hexadecanoyl, anteiso-C17) + Coenzyme A  (cytosol)

43. anteisoheptadecanoyl-1-acylglycerol-3-phosphate O-acyltransferase, EC 2.3.1.51
   1-anteisoheptadecanoyl-sn-glycerol 3-phosphate (14-methyl-hexadecanoyl, anteiso-C17) + fa12coa,Anteiso-C17:0 CoA Anteisoheptadecanoyl-CoA -> Coenzyme A + 1,2-dianteisoheptadecanoyl-sn-glycerol 3-phosphate (14-methyl-hexadecanoyl, anteiso-C17)  (cytosol)
   Genes: HMPREF1137_RS02850 or HMPREF1137_RS06180

44. anteisoheptadecanoyl-phosphatidate cytidylyltransferase, EC 2.7.7.41
   CTP + proton + 1,2-dianteisoheptadecanoyl-sn-glycerol 3-phosphate (14-methyl-hexadecanoyl, anteiso-C17) -> CDP-1,2-dianteisoheptadecanoylglycerol (14-methyl-hexadecanoyl, anteiso-C17) + Diphosphate  (cytosol)
   Genes: HMPREF1137_RS02985

45. anteisoheptadecanoyl-CDPdiacylglycerolsn-glycerol-3-phosphate 3-phosphatidyltransferase, EC 2.7.8.5
   CDP-1,2-dianteisoheptadecanoylglycerol (14-methyl-hexadecanoyl, anteiso-C17) + Glycerol 3-phosphate -> CMP + proton + Phosphatidylglycerophosphate (14-methyl-hexadecanoyl, anteiso-C17)  (cytosol)
   Genes: HMPREF1137_RS01070 or HMPREF1137_RS07200

46. anteisoheptadecanoyl-Phosphatidylglycerophosphate phosphohydrolase, EC 3.1.3.27
   Water + Phosphatidylglycerophosphate (14-methyl-hexadecanoyl, anteiso-C17) -> Phosphatidylglycerol (14-methyl-hexadecanoyl, anteiso-C17) + hydrogenphosphate  (cytosol)

47. anteisoheptadecanoyl-CDPdiacylglycerol-serine O-phosphatidyltransferase, EC 2.7.8.8
   CDP-1,2-dianteisoheptadecanoylglycerol (14-methyl-hexadecanoyl, anteiso-C17) + L-serine -> CMP + proton + Phosphatidylserine (14-methyl-hexadecanoyl, anteiso-C17)  (cytosol)

48. anteisoheptadecanoyl-phosphatidylserine decarboxylase, EC 4.1.1.65
   proton + Phosphatidylserine (14-methyl-hexadecanoyl, anteiso-C17) -> Carbon dioxide + Phosphatidylethanolamine (14-methyl-hexadecanoyl, anteiso-C17)  (cytosol)

49. isoheptadecanoyl-glycerol-3-phosphate O-acyltransferase, EC 2.3.1.15
   Glycerol 3-phosphate + fa11coa, Iso-C17:0 CoA Isoheptadecanoyl-CoA -> 1-isoheptadecanoyl-sn-glycerol 3-phosphate (15-methyl-hexadecanoyl, iso-C17) + Coenzyme A  (cytosol)

50. isoheptadecanoyl-1-acylglycerol-3-phosphate O-acyltransferase, EC 2.3.1.51
   1-isoheptadecanoyl-sn-glycerol 3-phosphate (15-methyl-hexadecanoyl, iso-C17) + fa11coa, Iso-C17:0 CoA Isoheptadecanoyl-CoA -> Coenzyme A + 1,2-diisoheptadecanoyl-sn-glycerol 3-phosphate (15-methyl-hexadecanoyl, iso-C17)  (cytosol)
   Genes: HMPREF1137_RS06180 or HMPREF1137_RS02850

51. isoheptadecanoyl-phosphatidate cytidylyltransferase, EC 2.7.7.41
   CTP + proton + 1,2-diisoheptadecanoyl-sn-glycerol 3-phosphate (15-methyl-hexadecanoyl, iso-C17) -> CDP-1,2-diisoheptadecanoylglycerol (15-methyl-hexadecanoyl, iso-C17) + Diphosphate  (cytosol)
   Genes: HMPREF1137_RS02985

52. isoheptadecanoyl-CDPdiacylglycerolsn-glycerol-3-phosphate 3-phosphatidyltransferase, EC 2.7.8.5
   CDP-1,2-diisoheptadecanoylglycerol (15-methyl-hexadecanoyl, iso-C17) + Glycerol 3-phosphate -> CMP + proton + Phosphatidylglycerophosphate (15-methyl-hexadecanoyl, iso-C17)  (cytosol)
   Genes: HMPREF1137_RS07200 or HMPREF1137_RS01070

53. isoheptadecanoyl-Phosphatidylglycerophosphate phosphohydrolase, EC 3.1.3.27
   Water + Phosphatidylglycerophosphate (15-methyl-hexadecanoyl, iso-C17) -> Phosphatidylglycerol (15-methyl-hexadecanoyl, iso-C17) + hydrogenphosphate  (cytosol)

54. isoheptadecanoyl-CDPdiacylglycerol-serine O-phosphatidyltransferase, EC 2.7.8.8
   CDP-1,2-diisoheptadecanoylglycerol (15-methyl-hexadecanoyl, iso-C17) + L-serine -> CMP + proton + Phosphatidylserine (15-methyl-hexadecanoyl, iso-C17)  (cytosol)

55. isoheptadecanoyl-phosphatidylserine decarboxylase, EC 4.1.1.65
   proton + Phosphatidylserine (15-methyl-hexadecanoyl, iso-C17) -> Carbon dioxide + Phosphatidylethanolamine (15-methyl-hexadecanoyl, iso-C17)  (cytosol)

56. glycerol-3-phosphate cytidylyltransferase, EC 2.7.7.39
   CTP + Glycerol 3-phosphate + proton -> CDPglycerol + Diphosphate  (cytosol)
   Genes: HMPREF1137_RS05940

57. Glycerol-3-Phosphate Dehydrogenase (NAD), EC 1.1.1.94
   Glycerol 3-phosphate + Nicotinamide adenine dinucleotide <-> Dihydroxyacetone phosphate + proton + Nicotinamide adenine dinucleotide - reduced  (cytosol)
   Genes: HMPREF1137_RS08010 or HMPREF1137_RS06190

58. glycerol-3-phosphate dehydrogenase (NADP), EC 1.1.1.94
   Glycerol 3-phosphate + Nicotinamide adenine dinucleotide phosphate -> Dihydroxyacetone phosphate + proton + Nicotinamide adenine dinucleotide phosphate - reduced  (cytosol)
   Genes: HMPREF1137_RS06190 or HMPREF1137_RS08010

59. glycerol-3-phosphate dehydrogenase (ubiquinone-8), EC 1.1.99.5
   Glycerol 3-phosphate + Ubiquinone-8 -> Dihydroxyacetone phosphate + Ubiquinol-8  (cytosol)
   Genes: HMPREF1137_RS05645 and HMPREF1137_RS05640

60. glycerol-3-phosphate dehydrogenase (menaquinone-8), EC 1.1.99.5
   Glycerol 3-phosphate + Menaquinone 8 -> Dihydroxyacetone phosphate + Menaquinol 8  (cytosol)
   Genes: HMPREF1137_RS05645 and HMPREF1137_RS05640

61. glycerol-3-phosphate dehydrogenase (demethylmenaquinone-8), EC 1.1.99.5
   2-Demethylmenaquinone 8 + Glycerol 3-phosphate -> 2-Demethylmenaquinol 8 + Dihydroxyacetone phosphate  (cytosol)
   Genes: HMPREF1137_RS05640 and HMPREF1137_RS05645

62. glycerol 3 phosphate dehydrogenase FAD irreversible
   Flavin adenine dinucleotide oxidized + Glycerol 3-phosphate -> Dihydroxyacetone phosphate + Flavin adenine dinucleotide reduced  (cytosol)
   Genes: HMPREF1137_RS05640 or HMPREF1137_RS05645

63. Phosphatidylglycerol synthase (n-C12:0), EC 2.7.8.5
   CDP-1,2-didodecanoylglycerol + Glycerol 3-phosphate -> CMP + proton + Phosphatidylglycerophosphate (didodecanoyl, n-C12:0)  (cytosol)
   Genes: HMPREF1137_RS07200 or HMPREF1137_RS01070

64. Phosphatidylglycerol synthase (n-C14:1), EC 2.7.8.5
   CDP-1,2-ditetradec-7-enoylglycerol + Glycerol 3-phosphate -> CMP + proton + Phosphatidylglycerophosphate (ditetradec-7-enoyl, n-C14:1)  (cytosol)
   Genes: HMPREF1137_RS01070 or HMPREF1137_RS07200

65. Phosphatidylglycerol synthase (n-C16:1), EC 2.7.8.5
   CDP-1,2-dihexadec-9-enoylglycerol + Glycerol 3-phosphate -> CMP + proton + Phosphatidylglycerophosphate (dihexadec-9-enoyl, n-C16:1)  (cytosol)
   Genes: HMPREF1137_RS01070 or HMPREF1137_RS07200

66. Phosphatidylglycerol synthase (n-C18:1), EC 2.7.8.5
   CDP-1,2-dioctadec-11-enoylglycerol + Glycerol 3-phosphate -> CMP + proton + Phosphatidylglycerophosphate (dioctadec-11-enoyl, n-C18:1)  (cytosol)
   Genes: HMPREF1137_RS01070 or HMPREF1137_RS07200

67. Phosphatidylserine syntase (n-C18:0), EC 2.7.8.8
   CDP-1,2-dioctadecanoylglycerol + L-serine -> CMP + proton + phosphatidylserine (dioctadecanoyl, n-C18:0)  (cytosol)

68. Phosphatidylserine decarboxylase (n-C18:0), EC 4.1.1.65
   proton + phosphatidylserine (dioctadecanoyl, n-C18:0) -> Carbon dioxide + phosphatidylethanolamine (dioctadecanoyl, n-C18:0)  (cytosol)

69. CDP-diacylglycerol synthetase (n-C12:0), EC 2.7.7.41
   CTP + proton + 1,2-didodecanoyl-sn-glycerol 3-phosphate -> CDP-1,2-didodecanoylglycerol + Diphosphate  (cytosol)
   Genes: HMPREF1137_RS02985

70. 1-tetradecanoyl-sn-glycerol 3-phosphate O-acyltransferase (n-C14:0), EC 2.3.1.51
   1-tetradecanoyl-sn-glycerol 3-phosphate + Myristoyl-ACP (n-C14:0ACP) -> acyl carrier protein + 1,2-ditetradecanoyl-sn-glycerol 3-phosphate  (cytosol)
   Genes: HMPREF1137_RS02850 or HMPREF1137_RS06180

71. 1-tetradec-7-enoyl-sn-glycerol 3-phosphate O-acyltransferase (n-C14:1), EC 2.3.1.51
   1-tetradec-7-enoyl-sn-glycerol 3-phosphate + cis-tetradec-7-enoyl-[acyl-carrier protein] (n-C14:1) -> acyl carrier protein + 1,2-ditetradec-7-enoyl-sn-glycerol 3-phosphate  (cytosol)
   Genes: HMPREF1137_RS06180 or HMPREF1137_RS02850

72. CDP-diacylglycerol synthetase (n-C14:1), EC 2.7.7.41
   CTP + proton + 1,2-ditetradec-7-enoyl-sn-glycerol 3-phosphate -> CDP-1,2-ditetradec-7-enoylglycerol + Diphosphate  (cytosol)
   Genes: HMPREF1137_RS02985

73. 1-hexadecanoyl-sn-glycerol 3-phosphate O-acyltransferase (n-C16:0), EC 2.3.1.51
   1-hexadecanoyl-sn-glycerol 3-phosphate + Palmitoyl-ACP (n-C16:0ACP) -> acyl carrier protein + 1,2-dihexadecanoyl-sn-glycerol 3-phosphate  (cytosol)
   Genes: HMPREF1137_RS02850 or HMPREF1137_RS06180

74. 1-hexadec-7-enoyl-sn-glycerol 3-phosphate O-acyltransferase (n-C16:1), EC 2.3.1.51
   1-hexadec-9-enoyl-sn-glycerol 3-phosphate + cis-hexadec-9-enoyl-[acyl-carrier protein] (n-C16:1) -> acyl carrier protein + 1,2-dihexadec-9-enoyl-sn-glycerol 3-phosphate  (cytosol)
   Genes: HMPREF1137_RS06180 or HMPREF1137_RS02850

75. CDP-diacylglycerol synthetase (n-C16:1), EC 2.7.7.41
   CTP + proton + 1,2-dihexadec-9-enoyl-sn-glycerol 3-phosphate -> CDP-1,2-dihexadec-9-enoylglycerol + Diphosphate  (cytosol)
   Genes: HMPREF1137_RS02985

76. 1-octadec-7-enoyl-sn-glycerol 3-phosphate O-acyltransferase (n-C18:1), EC 2.3.1.51
   1-octadec-11-enoyl-sn-glycerol 3-phosphate + cis-octadec-11-enoyl-[acyl-carrier protein] (n-C18:1) -> acyl carrier protein + 1,2-dioctadec-11-enoyl-sn-glycerol 3-phosphate  (cytosol)
   Genes: HMPREF1137_RS06180 or HMPREF1137_RS02850

77. CDP-diacylglycerol synthetase (n-C18:1), EC 2.7.7.41
   CTP + proton + 1,2-dioctadec-11-enoyl-sn-glycerol 3-phosphate -> CDP-1,2-dioctadec-11-enoylglycerol + Diphosphate  (cytosol)
   Genes: HMPREF1137_RS02985

78. Glycerophosphodiester Phosphodiesterase (Glycerophosphocholine), EC 3.1.4.2, 3.1.4.46
   sn-Glycero-3-phosphocholine + Water -> Choline + Glycerol 3-phosphate + proton  (cytosol)
   Genes: HMPREF1137_RS07765 or HMPREF1137_RS08695

79. Lysophospholipase L1 (2-acylglycerophosphotidate, n-C12:0), EC 3.1.1.5
   1-acyl-sn-glycerol 3-phosphate(2-) + Water -> laurate + Glycerol 3-phosphate + proton  (cytosol)
   Genes: HMPREF1137_RS05270 or HMPREF1137_RS00480

80. Lysophospholipase L1 (2-acylglycerophosphotidate, n-C14:0), EC 3.1.1.5
   1-tetradecanoyl-sn-glycerol 3-phosphate + Water -> Glycerol 3-phosphate + proton + tetradecanoate (n-C14:0)  (cytosol)
   Genes: HMPREF1137_RS00480 or HMPREF1137_RS05270

81. Lysophospholipase L1 (2-acylglycerophosphotidate, n-C14:1), EC 3.1.1.5
   1-tetradec-7-enoyl-sn-glycerol 3-phosphate + Water -> Glycerol 3-phosphate + proton + tetradecenoate (n-C14:1)  (cytosol)
   Genes: HMPREF1137_RS00480 or HMPREF1137_RS05270

82. Lysophospholipase L1 (2-acylglycerophosphotidate, n-C16:0), EC 3.1.1.5
   1-hexadecanoyl-sn-glycerol 3-phosphate + Water -> Glycerol 3-phosphate + proton + Hexadecanoate (n-C16:0)  (cytosol)
   Genes: HMPREF1137_RS00480 or HMPREF1137_RS05270

83. Lysophospholipase L1 (2-acylglycerophosphotidate, n-C16:1), EC 3.1.1.5
   1-hexadec-9-enoyl-sn-glycerol 3-phosphate + Water -> Glycerol 3-phosphate + proton + Hexadecenoate (n-C16:1)  (cytosol)
   Genes: HMPREF1137_RS05270 or HMPREF1137_RS00480

84. Lysophospholipase L1 (2-acylglycerophosphotidate, n-C18:1), EC 3.1.1.5
   1-octadec-11-enoyl-sn-glycerol 3-phosphate + Water -> Glycerol 3-phosphate + proton + octadecenoate (n-C18:1)  (cytosol)
   Genes: HMPREF1137_RS00480 or HMPREF1137_RS05270

85. Lysophospholipase L1 (2-acylglycerophosphoethanolamine, n-C12:0), EC 3.1.1.5
   1-Acyl-sn-glycero-3-phosphoethanolamine (n-C12:0) + Water -> laurate + sn-Glycero-3-phosphoethanolamine + proton  (cytosol)
   Genes: HMPREF1137_RS05270 or HMPREF1137_RS00480

86. Glycerophosphodiester phosphodiesterase (Glycerophosphoethanolamine), EC 3.1.4.46
   sn-Glycero-3-phosphoethanolamine + Water -> Ethanolamine + Glycerol 3-phosphate + proton  (cytosol)
   Genes: HMPREF1137_RS08695 or HMPREF1137_RS07765

87. Lysophospholipase L1 (2-acylglycerophosphoethanolamine, n-C14:0), EC 3.1.1.5
   1-Acyl-sn-glycero-3-phosphoethanolamine (n-C14:0) + Water -> sn-Glycero-3-phosphoethanolamine + proton + tetradecanoate (n-C14:0)  (cytosol)
   Genes: HMPREF1137_RS00480 or HMPREF1137_RS05270

88. Lysophospholipase L1 (2-acylglycerophosphoethanolamine, n-C14:1), EC 3.1.1.5
   1-Acyl-sn-glycero-3-phosphoethanolamine (n-C14:1) + Water -> sn-Glycero-3-phosphoethanolamine + proton + tetradecenoate (n-C14:1)  (cytosol)
   Genes: HMPREF1137_RS00480 or HMPREF1137_RS05270

89. Lysophospholipase L1 (2-acylglycerophosphoethanolamine, n-C16:0), EC 3.1.1.5
   1-Acyl-sn-glycero-3-phosphoethanolamine (n-C16:0) + Water -> sn-Glycero-3-phosphoethanolamine + proton + Hexadecanoate (n-C16:0)  (cytosol)
   Genes: HMPREF1137_RS05270 or HMPREF1137_RS00480

90. Lysophospholipase L1 (2-acylglycerophosphoethanolamine, n-C16:1), EC 3.1.1.5
   1-Acyl-sn-glycero-3-phosphoethanolamine (n-C16:1) + Water -> sn-Glycero-3-phosphoethanolamine + proton + Hexadecenoate (n-C16:1)  (cytosol)
   Genes: HMPREF1137_RS05270 or HMPREF1137_RS00480

91. Lysophospholipase L1 (2-acylglycerophosphoethanolamine, n-C18:0), EC 3.1.1.5
   1-Acyl-sn-glycero-3-phosphoethanolamine (n-C18:0) + Water -> sn-Glycero-3-phosphoethanolamine + proton + octadecanoate (n-C18:0)  (cytosol)
   Genes: HMPREF1137_RS05270 or HMPREF1137_RS00480

92. Lysophospholipase L1 (2-acylglycerophosphoethanolamine, n-C18:1), EC 3.1.1.5
   1-Acyl-sn-glycero-3-phosphoethanolamine (n-C18:1) + Water -> sn-Glycero-3-phosphoethanolamine + proton + octadecenoate (n-C18:1)  (cytosol)
   Genes: HMPREF1137_RS00480 or HMPREF1137_RS05270

93. Lysophospholipase L1 (2-acylglycerophosphoglycerol, n-C12:0), EC 3.1.1.5
   1-Acyl-sn-glycero-3-phosphoglycerol (n-C12:0) + Water -> laurate + Glycerophosphoglycerol + proton  (cytosol)
   Genes: HMPREF1137_RS05270 or HMPREF1137_RS00480

94. Glycerophosphodiester phosphodiesterase (Glycerophosphoglycerol), EC 3.1.4.46
   Glycerophosphoglycerol + Water -> Glycerol 3-phosphate + Glycerol + proton  (cytosol)
   Genes: HMPREF1137_RS08695 or HMPREF1137_RS07765

95. Lysophospholipase L1 (2-acylglycerophosphoglycerol, n-C14:0), EC 3.1.1.5
   1-Acyl-sn-glycero-3-phosphoglycerol (n-C14:0) + Water -> Glycerophosphoglycerol + proton + tetradecanoate (n-C14:0)  (cytosol)
   Genes: HMPREF1137_RS00480 or HMPREF1137_RS05270

96. Lysophospholipase L1 (2-acylglycerophosphoglycerol, n-C14:1), EC 3.1.1.5
   1-Acyl-sn-glycero-3-phosphoglycerol (n-C14:1) + Water -> Glycerophosphoglycerol + proton + tetradecenoate (n-C14:1)  (cytosol)
   Genes: HMPREF1137_RS00480 or HMPREF1137_RS05270

97. Lysophospholipase L1 (2-acylglycerophosphoglycerol, n-C16:0), EC 3.1.1.5
   1-Acyl-sn-glycero-3-phosphoglycerol (n-C16:0) + Water -> Glycerophosphoglycerol + proton + Hexadecanoate (n-C16:0)  (cytosol)
   Genes: HMPREF1137_RS00480 or HMPREF1137_RS05270

98. Lysophospholipase L1 (2-acylglycerophosphoglycerol, n-C16:1), EC 3.1.1.5
   1-Acyl-sn-glycero-3-phosphoglycerol (n-C16:1) + Water -> Glycerophosphoglycerol + proton + Hexadecenoate (n-C16:1)  (cytosol)
   Genes: HMPREF1137_RS05270 or HMPREF1137_RS00480

99. Lysophospholipase L1 (2-acylglycerophosphoglycerol, n-C18:0), EC 3.1.1.5
   1-Acyl-sn-glycero-3-phosphoglycerol (n-C18:0) + Water -> Glycerophosphoglycerol + proton + octadecanoate (n-C18:0)  (cytosol)
   Genes: HMPREF1137_RS05270 or HMPREF1137_RS00480

100. Lysophospholipase L1 (2-acylglycerophosphoglycerol, n-C18:1), EC 3.1.1.5
   1-Acyl-sn-glycero-3-phosphoglycerol (n-C18:1) + Water -> Glycerophosphoglycerol + proton + octadecenoate (n-C18:1)  (cytosol)
   Genes: HMPREF1137_RS05270 or HMPREF1137_RS00480

101. Lysophospholipase L2 (2-acylglycerophosphotidate, n-C12:0), EC 3.1.1.5
   2-dodecanoyl-sn-glycerol 3-phosphate + Water -> laurate + Glycerol 3-phosphate + 2 proton  (cytosol)
   Genes: HMPREF1137_RS05270 or HMPREF1137_RS00480

102. Lysophospholipase L2 (2-acylglycerophosphotidate, n-C14:0), EC 3.1.1.5
   2-tetradecanoyl-sn-glycerol 3-phosphate + Water -> Glycerol 3-phosphate + 2 proton + tetradecanoate (n-C14:0)  (cytosol)
   Genes: HMPREF1137_RS05270 or HMPREF1137_RS00480

103. Lysophospholipase L2 (2-acylglycerophosphotidate, n-C14:1), EC 3.1.1.5
   2-tetradec-7-enoyl-sn-glycerol 3-phosphate + Water -> Glycerol 3-phosphate + 2 proton + tetradecenoate (n-C14:1)  (cytosol)
   Genes: HMPREF1137_RS05270 or HMPREF1137_RS00480

104. Lysophospholipase L2 (2-acylglycerophosphotidate, n-C16:0), EC 3.1.1.5
   2-hexadecanoyl-sn-glycerol 3-phosphate + Water -> Glycerol 3-phosphate + 2 proton + Hexadecanoate (n-C16:0)  (cytosol)
   Genes: HMPREF1137_RS05270 or HMPREF1137_RS00480

105. Lysophospholipase L2 (2-acylglycerophosphotidate, n-C16:1), EC 3.1.1.5
   2-hexadec-9-enoyl-sn-glycerol 3-phosphate + Water -> Glycerol 3-phosphate + 2 proton + Hexadecenoate (n-C16:1)  (cytosol)
   Genes: HMPREF1137_RS00480 or HMPREF1137_RS05270

106. Lysophospholipase L2 (2-acylglycerophosphotidate, n-C18:0), EC 3.1.1.5
   2-octadecanoyl-sn-glycerol 3-phosphate + Water -> Glycerol 3-phosphate + 2 proton + octadecanoate (n-C18:0)  (cytosol)
   Genes: HMPREF1137_RS05270 or HMPREF1137_RS00480

107. Lysophospholipase L2 (2-acylglycerophosphotidate, n-C18:1), EC 3.1.1.5
   2-octadec-11-enoyl-sn-glycerol 3-phosphate + Water -> Glycerol 3-phosphate + 2 proton + octadecenoate (n-C18:1)  (cytosol)
   Genes: HMPREF1137_RS00480 or HMPREF1137_RS05270

108. Lysophospholipase L2 (2-acylglycerophosphoethanolamine, n-C12:0), EC 3.1.1.5
   2-Acyl-sn-glycero-3-phosphoethanolamine (n-C12:0) + Water -> laurate + sn-Glycero-3-phosphoethanolamine + proton  (cytosol)
   Genes: HMPREF1137_RS00480 or HMPREF1137_RS05270

109. Lysophospholipase L2 (2-acylglycerophosphoethanolamine, n-C14:0), EC 3.1.1.5
   2-Acyl-sn-glycero-3-phosphoethanolamine (n-C14:0) + Water -> sn-Glycero-3-phosphoethanolamine + proton + tetradecanoate (n-C14:0)  (cytosol)
   Genes: HMPREF1137_RS00480 or HMPREF1137_RS05270

110. Lysophospholipase L2 (2-acylglycerophosphoethanolamine, n-C14:1), EC 3.1.1.5
   2-Acyl-sn-glycero-3-phosphoethanolamine (n-C14:1) + Water -> sn-Glycero-3-phosphoethanolamine + proton + tetradecenoate (n-C14:1)  (cytosol)
   Genes: HMPREF1137_RS05270 or HMPREF1137_RS00480

111. Lysophospholipase L2 (2-acylglycerophosphoethanolamine, n-C16:0), EC 3.1.1.5
   2-Acyl-sn-glycero-3-phosphoethanolamine (n-C16:0) + Water -> sn-Glycero-3-phosphoethanolamine + proton + Hexadecanoate (n-C16:0)  (cytosol)
   Genes: HMPREF1137_RS00480 or HMPREF1137_RS05270

112. Lysophospholipase L2 (2-acylglycerophosphoethanolamine, n-C16:1), EC 3.1.1.5
   2-Acyl-sn-glycero-3-phosphoethanolamine (n-C16:1) + Water -> sn-Glycero-3-phosphoethanolamine + proton + Hexadecenoate (n-C16:1)  (cytosol)
   Genes: HMPREF1137_RS05270 or HMPREF1137_RS00480

113. Lysophospholipase L2 (2-acylglycerophosphoethanolamine, n-C18:0), EC 3.1.1.5
   2-Acyl-sn-glycero-3-phosphoethanolamine (n-C18:0) + Water -> sn-Glycero-3-phosphoethanolamine + proton + octadecanoate (n-C18:0)  (cytosol)
   Genes: HMPREF1137_RS00480 or HMPREF1137_RS05270

114. Lysophospholipase L2 (2-acylglycerophosphoethanolamine, n-C18:1), EC 3.1.1.5
   2-Acyl-sn-glycero-3-phosphoethanolamine (n-C18:1) + Water -> sn-Glycero-3-phosphoethanolamine + proton + octadecenoate (n-C18:1)  (cytosol)
   Genes: HMPREF1137_RS00480 or HMPREF1137_RS05270

115. Lysophospholipase L2 (2-acylglycerophosphoglycerol, n-C12:0), EC 3.1.1.5
   2-Acyl-sn-glycero-3-phosphoglycerol (n-C12:0) + Water -> laurate + Glycerophosphoglycerol + proton  (cytosol)
   Genes: HMPREF1137_RS05270 or HMPREF1137_RS00480

116. Lysophospholipase L2 (2-acylglycerophosphoglycerol, n-C14:0), EC 3.1.1.5
   2-Acyl-sn-glycero-3-phosphoglycerol (n-C14:0) + Water -> Glycerophosphoglycerol + proton + tetradecanoate (n-C14:0)  (cytosol)
   Genes: HMPREF1137_RS05270 or HMPREF1137_RS00480

117. Lysophospholipase L2 (2-acylglycerophosphoglycerol, n-C14:1), EC 3.1.1.5
   2-Acyl-sn-glycero-3-phosphoglycerol (n-C14:1) + Water -> Glycerophosphoglycerol + proton + tetradecenoate (n-C14:1)  (cytosol)
   Genes: HMPREF1137_RS05270 or HMPREF1137_RS00480

118. Lysophospholipase L2 (2-acylglycerophosphoglycerol, n-C16:0), EC 3.1.1.5
   2-Acyl-sn-glycero-3-phosphoglycerol (n-C16:0) + Water -> Glycerophosphoglycerol + proton + Hexadecanoate (n-C16:0)  (cytosol)
   Genes: HMPREF1137_RS00480 or HMPREF1137_RS05270

119. Lysophospholipase L2 (2-acylglycerophosphoglycerol, n-C16:1), EC 3.1.1.5
   2-Acyl-sn-glycero-3-phosphoglycerol (n-C16:1) + Water -> Glycerophosphoglycerol + proton + Hexadecenoate (n-C16:1)  (cytosol)
   Genes: HMPREF1137_RS00480 or HMPREF1137_RS05270

120. Lysophospholipase L2 (2-acylglycerophosphoglycerol, n-C18:0), EC 3.1.1.5
   2-Acyl-sn-glycero-3-phosphoglycerol (n-C18:0) + Water -> Glycerophosphoglycerol + proton + octadecanoate (n-C18:0)  (cytosol)
   Genes: HMPREF1137_RS00480 or HMPREF1137_RS05270

121. Lysophospholipase L2 (2-acylglycerophosphoglycerol, n-C18:1), EC 3.1.1.5
   2-Acyl-sn-glycero-3-phosphoglycerol (n-C18:1) + Water -> Glycerophosphoglycerol + proton + octadecenoate (n-C18:1)  (cytosol)
   Genes: HMPREF1137_RS00480 or HMPREF1137_RS05270

122. Malonyl-ACP synthase
   Acetoacetyl-ACP + Carbon dioxide + Coenzyme A -> Acetyl-CoA + proton + Malonyl-[acyl-carrier protein]  (cytosol)

Subsystem: Glycerophospholipid metabolism